One subsystem of blankName (JBiaggi/GECKO), a genome-scale metabolic model of Yarrowia lipolytica CLIB122: 10 reactions and 43 genes.

1. inorganic diphosphatase
   H2O + diphosphate → H+_p+1 + 2 phosphate  (cytoplasm)
   Genes: YALI0C11803g or YALI0F13541g

2. ATP synthase
   4 H+_p+1 [cytoplasm] + phosphate [mitochondrion] + ADP [mitochondrion] → H2O [mitochondrion] + 3 H+_p+1 [mitochondrion] + ATP [mitochondrion]
   Genes: (NP_075432 and NP_075433 and NP_075437 and YALI0F03179g and YALI0F02893g and YALI0D22022g and YALI0D12584g and YALI0D11814g and YALI0B06831g and YALI0F04774g and YALI0B03982g and YALI0D17490g and YALI0F20306g and YALI0E32164g) or YALI0B21527g

3. ferrocytochrome-c:oxygen oxidoreductase
   4 ferrocytochrome c [mitochondrion] + 2 H+_p+1 [mitochondrion] + oxygen [mitochondrion] → 4 ferricytochrome c [mitochondrion] + 2 H+_p+1 [cytoplasm] + 2 H2O [mitochondrion]
   Genes: YALI0D18568g and NP_075438 and NP_075434 and YALI0F04114g and YALI0E19723g and YALI0F03201g and YALI0E10144g and YALI0E16709g and YALI0F04103g and YALI0E12628g and YALI0D09273g and YALI0F03567g

4. NADH dehydrogenase, cytosolic/mitochondrial
   H+_p+1 [cytoplasm] + NADH [cytoplasm] + ubiquinone-6 [mitochondrion] → NAD [cytoplasm] + ubiquinol-6 [mitochondrion]
   Genes: YALI0F25135g

5. ferrocytochrome-c:oxygen oxidoreductase
   2 ferricytochrome c [mitochondrion] + 1.5 H+_p+1 [mitochondrion] + ubiquinol-6 [mitochondrion] → 2 ferrocytochrome c [mitochondrion] + 1.5 H+_p+1 [cytoplasm] + ubiquinone-6 [mitochondrion]
   Genes: NP_075443 and YALI0A14806g and YALI0E34037g and YALI0A02915g and YALI0F24673g and YALI0B01540g and YALI0C12210g and YALI0F01771g and YALI0A17468g and YALI0F08613g and YALI0D09273g

6. ferrocytochrome-c:hydrogen-peroxide oxidoreductase
   2 ferrocytochrome c + hydrogen peroxide → 2 ferricytochrome c + 2 H2O  (mitochondrion)
   Genes: YALI0D09273g and YALI0F20504g

7. NADH:ubiquinone oxidoreductase
   H+_p+1 + NADH + ubiquinone-6 → NAD + ubiquinol-6  (mitochondrion)
   Genes: YALI0F25135g Closed in the default model.

8. NADH dehydrogenase (complex I)
   5 H+_p+1 [mitochondrion] + NADH [mitochondrion] + ubiquinone-6 [mitochondrion] → 4 H+_p+1 [cytoplasm] + NAD [mitochondrion] + ubiquinol-6 [mitochondrion]

9. inorganic diphosphatase
   H2O + diphosphate → H+_p+1 + 2 phosphate  (mitochondrion)
   Genes: YALI0C11803g or YALI0F13541g

10. FAD:ubiquinone oxidoreductase
   ubiquinone-6 + FADH2 → ubiquinol-6 + FAD  (mitochondrion)
   Genes: YALI0E32769g or YALI0D07986g

Subsystem: Oxidative phosphorylation